One subsystem of Gut microbiome atlas model msp_0091, a genome-scale metabolic model of Prevotella sp. CAG:604 (metagenomic species pangenome msp_0091): 3 reactions.
The model file names no subsystems; reactions are grouped by the subsystem or pathway that their identifiers have in BiGG, VMH, KEGG or MetaCyc, so a group may be only a fragment of its pathway.

reaction | equation | compartment | EC | gene rule | PMID
L-Alanine racemase | L-Alanine ⇌ D-Alanine | cytosol | 5.1.1.1 | - | -
D-AlanineD-Alanine ligase (ADP-forming) | ATP + 2 D-Alanine → ADP + Phosphate + H+ + Ala-Ala | cytosol | 6.3.2.4 | - | -
D-Alanine:poly(ribitol phosphate) ligase (AMP-forming) | ATP + D-Alanine + (Ribitol phosphate)n ⇌ PPi + AMP + O-D-Alanyl-poly(ribitol phosphate) | cytosol | 6.1.1.13 | - | -

Subsystem: D-Alanine metabolism